AGORA2 Bacteroides sp 2 1 33B: Plant polysaccharide degradation
Organism: Bacteroides sp 2 1 33B
6 reactions and 5 genes.

1. arabinotriose arabinosidase, periplasmatic (ARABASE3epp)
   Arabinotriose + 2 H2O → 3 L-arabinose  (periplasm)

2. a-galactosidase (stachyose) (STYSGH), EC 3.2.1.22
   H2O + Stachyose ⇌ D-Galactose + Raffinose  (cytosol)
   Genes: 469589.3.peg.1013 or 469589.3.peg.3682 or 469589.3.peg.3845

3. Raffinose galactohydrolase (RAFGH), EC 3.2.1.22
   H2O + Raffinose → D-Galactose + Sucrose  (cytosol)
   Genes: 469589.3.peg.1013 or 469589.3.peg.3682 or 469589.3.peg.3845

4. sucrose hydrolyzing enzyme (SUCR), EC 3.2.1.26
   H2O + Sucrose → D-Fructose + D-glucose  (cytosol)
   Genes: 469589.3.peg.621

5. raffinose hydrolyzing enzyme (RAFH), EC 3.2.1.26
   H2O + Raffinose → D-Fructose + Melibiose  (cytosol)
   Genes: 469589.3.peg.2023

6. a-galactosidase (melibiose) (GALS3), EC 3.2.1.22
   H2O + Melibiose → D-Galactose + D-glucose  (cytosol)
   Genes: 469589.3.peg.1013 or 469589.3.peg.3682 or 469589.3.peg.3845

Genes: 469589.3.peg.1013, 469589.3.peg.3682, 469589.3.peg.3845, 469589.3.peg.2023, 469589.3.peg.621